Cardiolipin Biosynthesis CL(18:1(9Z)/20:2(11Z,14Z)/18:2(9Z,12Z)/20:5(5Z,8Z,11Z,14Z,17Z)) (PW216914)

Organism: Homo sapiens
Category: Metabolic

Reactions among these elements:
1. Dihydroxyacetone phosphate + NADH => Glycerol 3-phosphate + NAD; catalysed by Glycerol-3-phosphate dehydrogenase [NAD(+)], cytoplasmic (GPD1)
2. Oleoyl-CoA + Glycerol 3-phosphate => Coenzyme A + LysoPA(18:1(9Z)/0:0); catalysed by Glycerol-3-phosphate acyltransferase (GPAM), glycerol-3-phosphate acyltransferase
3. LysoPA(18:1(9Z)/0:0) + Eicosadienoyl-CoA => Coenzyme A + PA(18:1(9Z)/20:2(11Z,14Z)); catalysed by 1-Acyl-sn-glycerol-3-phosphate acyltransferase epsilon

Proteins:
Glycerol-3-phosphate dehydrogenase [NAD(+)], cytoplasmic (GPD1, P21695); 1-Acyl-sn-glycerol-3-phosphate acyltransferase epsilon (AGPAT5, Q9NUQ2); Phosphatidate cytidylyltransferase 2 (CDS2, O95674); CDP-diacylglycerol--glycerol-3-phosphate 3-phosphatidyltransferase, mitochondrial (PGS1, Q32NB8); Phosphatidylglycerophosphatase and protein-tyrosine phosphatase 1 (PTPMT1, Q8WUK0); Cardiolipin synthase (CRLS1, Q9UJA2); Glycerol-3-phosphate acyltransferase

Genes in the diagram:
GPAM

Metabolites:
CDP-DG(18:2(9Z,12Z)/20:5(5Z,8Z,11Z,14Z,17Z)); Coenzyme A; Cytidine monophosphate; Cytidine triphosphate; Dihydroxyacetone phosphate; Eicosadienoyl-CoA; Glycerol 3-phosphate; Hydrogen Ion; LysoPA(18:1(9Z)/0:0); NAD; NADH; Oleoyl-CoA; PA(18:1(9Z)/20:2(11Z,14Z)); PG(16:0/16:0); Phosphate; Pyrophosphate; Water

Description:
Cardiolipin (CL) is an important component of the inner mitochondrial membrane where it constitutes about 20% of the total lipid composition. It is essential for the optimal function of numerous enzymes that are involved in mitochondrial energy metabolism (Wikipedia). Cardiolipin biosynthesis occurs mainly in the mitochondria, but there also exists an alternative synthesis route for CDP-diacylglycerol that takes place in the endoplasmic reticulum. This second route may supplement this pathway. All membrane-localized enzymes are coloured dark green in the image. First, dihydroxyacetone phosphate (or glycerone phosphate) from glycolysis is used by the cytosolic enzyme glycerol-3-phosphate dehydrogenase [NAD(+)] to synthesize sn-glycerol 3-phosphate. Second, the mitochondrial outer membrane enzyme glycerol-3-phosphate acyltransferase esterifies an acyl-group to the sn-1 position of sn-glycerol 3-phosphate to form 1-acyl-sn-glycerol 3-phosphate (lysophosphatidic acid or LPA). Third, the enzyme 1-acyl-sn-glycerol-3-phosphate acyltransferase converts LPA into phosphatidic acid (PA or 1,2-diacyl-sn-glycerol 3-phosphate) by esterifying an acyl-group to the sn-2 position of the glycerol backbone. PA is then transferred to the inner mitochondrial membrane to continue cardiolipin synthesis. Fourth, magnesium-dependent phosphatidate cytidylyltransferase catalyzes the conversion of PA into CDP-diacylglycerol. Fifth, CDP-diacylglycerol--glycerol-3-phosphate 3-phosphatidyltransferase synthesizes phosphatidylglycerophosphate (PGP). Sixth, phosphatidylglycerophosphatase and protein-tyrosine phosphatase dephosphorylates PGP to form phosphatidylglycerol (PG). Last, cardiolipin synthase catalyzes the synthesis of cardiolipin by transferring a phosphatidyl group from a second CDP-diacylglycerol to PG. It requires a divalent metal cation cofactor.

References:
PMID 16678169, PMID 21173190, PMID 22409430, PMID 16460752